blankName (saracardoso/Metabolic_Models): Glycolysis / Gluconeogenesis
Organism: Homo sapiens
40 reactions and 81 genes.

reaction | equation | compartment | EC | gene rule | PMID
MAR03905 | ethanol + NAD+ → acetaldehyde + H+ + NADH | cytosol | 1.1.1.1, 1.1.1.71 | ADHFE1 or ADH6 or PTGR3 or ADH1A or ADH7 or ADH1B or ADH5 or ADH4 or ADH1C | 10868354, 12491384, 12818203, 14674758, 15289102, 15299346, 15327949, 15682493, 15713978 Closed in the default model.
MAR04283 | acetaldehyde + H2O + NADP+ → acetate + 2 H+ + NADPH | cytosol | 1.2.1.5 | ALDH3B1 or ALDH3A1 or ALDH3B2 or ALDH1A3 | 16411662, 2060039, 7779080, 8155713, 8605195, 9228057 Closed in the default model.
MAR04097 | acetate + ATP + CoA → acetyl-CoA + AMP + PPi | cytosol | 6.2.1.1 | ACSS2 | 10843999, 11150295, 2884217, 4737256, 5995
MAR04133 | acetate + ATP + H+ → acetyl adenylate + PPi | cytosol | 6.2.1.1 | ACSS2 | 10843999, 14086739, 238571, 2901103
MAR04108 | acetyl adenylate + CoA → acetyl-CoA + AMP + H+ | cytosol | 6.2.1.1 | ACSS2 | 10843999, 14086739, 238571, 2901103
MAR03907 | ethanol + NADP+ → acetaldehyde + H+ + NADPH | cytosol | 1.1.1.2 | AKR1A1 | -
MAR04137 | CoA + NAD+ + pyruvate → acetyl-CoA + CO2 + NADH | mitochondria | 1.2.4.1, 2.3.1.12, 1.8.1.4, 1.2.1.51 | DLD and PDHX and (PDHA1 or PDHA2) and DLAT and PDHB | 11079566, 2643922, 8548923, 2249846
MAR04281 | H+ + NADH + pyruvate ⇌ L-lactate + NAD+ | peroxisome | 1.1.1.27 | LDHB or LDHA or UEVLD or LDHC or LDHAL6A or LDHAL6B | 12042361, 17045662, 7449128, 9927705
MAR08357 | acetaldehyde + H2O + NAD+ → acetate + 2 H+ + NADH | mitochondria | 1.2.1.3 | ALDH3A2 or ALDH2 or ALDH1B1 or ALDH9A1 or ALDH7A1 | - Closed in the default model.
MAR04099 | acetate + ATP + CoA → acetyl-CoA + AMP + PPi | mitochondria | 6.2.1.1 | ACSS3 or ACSS1 | 10843999, 11150295, 2884217, 4737256, 5995
MAR04360 | H2O + methylglyoxal + NADP+ → 2 H+ + NADPH + pyruvate | cytosol | 1.2.1.49 | PTGR3 | 20958, 4383524, 4391087, 6014, 7107625, 7107626, 7144586, 7763257, 7993370
MAR04388 | H+ + NADH + pyruvate → L-lactate + NAD+ | cytosol | 1.1.1.27 | LDHB or LDHA or UEVLD or LDHC or LDHAL6A or LDHAL6B | 12042361, 17045662, 7449128, 9927705 Closed in the default model.
MAR04363 | 2-phospho-D-glycerate ⇌ H2O + PEP | cytosol | 4.2.1.11 | ENO1 or ENO3 or ENO2 | 3536714, 7357031
MAR04358 | ADP + H+ + PEP → ATP + pyruvate | cytosol | 2.7.1.40 | PKM or TMEM54 or PKLR or HCN3 | 1009117, 7154942 Closed in the default model.
MAR04365 | 2-phospho-D-glycerate ⇌ 3-phospho-D-glycerate | cytosol | 5.4.2.11 | PGAM2 or PGAM1 or BPGM or PGAM4 | 2840859, 6322090, 9688259
MAR04368 | 1,3-bisphospho-D-glycerate + ADP ⇌ 3-phospho-D-glycerate + ATP | cytosol | 2.7.2.3 | CRISP3 or PGK1 or MIA3 or PGK2 | 367367, 4203909
MAR04370 | 1,3-bisphospho-D-glycerate + H2O → 3-phospho-D-glycerate + H+ + Pi | cytosol | 3.6.1.7 | ACYP1 or ACYP2 | -
MAR04371 | 1,3-bisphospho-D-glycerate → 2,3-bisphospho-D-glycerate + H+ | cytosol | 5.4.2.1, 5.4.2.4 | PGAM2 or PGAM1 or BPGM or PGAM4 | -
MAR04372 | 2,3-bisphospho-D-glycerate + H2O → 3-phospho-D-glycerate + Pi | cytosol | 3.1.3.13 | BPGM | -
MAR04373 | 1,3-bisphospho-D-glycerate + H+ + NADH ⇌ GAP + NAD+ + Pi | cytosol | 1.2.1.12 | GAPDHS or GAPDH | 12027953, 14993695, 3370218, 7144574
MAR04375 | DHAP + GAP → fructose-1,6-bisphosphate | cytosol | 4.1.2.13 | ALDOC or ALDOB or ALDOA or LOC112694756 | 10641038, 10797566, 12417303, 12676688, 1392515, 2752067 Closed in the default model.
MAR04377 | fructose-1,6-bisphosphate + H2O → fructose-6-phosphate + Pi | cytosol | 3.1.3.11 | FBP2 or FBP1 | 15295071, 214743, 3032541
MAR04379 | ATP + fructose-6-phosphate → ADP + fructose-1,6-bisphosphate + H+ | cytosol | 2.7.1.11 | PFKP or PFKL or PFKM | 12049998, 5667967
MAR04301 | fructose-6-phosphate + UTP → fructose-1,6-bisphosphate + H+ + UDP | cytosol | 2.7.1.11 | PFKP or PFKL or PFKM or CFAP410 | 11945275, 4276999
MAR04381 | fructose-6-phosphate ⇌ glucose-6-phosphate | cytosol | 5.3.1.9 | GPI | 2272676, 2843500
MAR04396 | glucose-1-phosphate ⇌ glucose-6-phosphate | cytosol | 5.4.2.2, 5.4.2.5, 5.4.2.6, 5.2.2.2 | PGM1 or PGM5 or PGM2 | 600270
MAR07748 | beta-D-glucose-6-phosphate ⇌ glucose-6-phosphate | cytosol | 5.3.1.9 | GPI | -
MAR07749 | beta-D-glucose-6-phosphate ⇌ fructose-6-phosphate | cytosol | 5.3.1.9 | GPI | -
MAR04391 | DHAP ⇌ GAP | cytosol | 5.3.1.1 | TPI1 | 1168838, 15262334, 15522269, 1959537, 2339591
MAR04521 | glucose-6-phosphate + H2O → glucose + Pi | endoplasmic reticulum | 3.1.3.9 | G6PC1 or G6PC3 or G6PC2 | 12101013, 12485600, 1662952, 6291517, 6321405, 6935637
MAR06410 | H+ + lipoamide + pyruvate → CO2 + S-acetyldihydrolipoamide | mitochondria | 1.2.4.1 | (PDHA1 and PDHB) or (PDHA2 and PDHB) | 18032470, 2323578, 2748588
MAR06412 | CoA + S-acetyldihydrolipoamide → acetyl-CoA + dihydrolipoamide | mitochondria | 2.3.1.12 | (DLD and PDHA1 and DLAT and PDHB) or (DLD and DLAT and PDHA2 and PDHB) | 12108679, 14741190
MAR07745 | beta-D-glucose ⇌ glucose | cytosol | 5.1.3.3 | GALM | -
MAR04394 | ATP + glucose → ADP + glucose-6-phosphate + H+ | cytosol | 2.7.1.1, 2.7.1.2, 2.7.1.147 | GCK or HKDC1 or HK1 or ADPGK or HK2 or HK3 | 16906315, 7061426, 7150652, 8717435 Closed in the default model.
MAR07746 | ATP + beta-D-glucose → ADP + beta-D-glucose-6-phosphate + H+ | cytosol | 2.7.1.1, 2.7.1.2 | GCK or HKDC1 or HK1 or HK2 or HK3 | - Closed in the default model.
MAR07747 | ADP + beta-D-glucose → AMP + beta-D-glucose-6-phosphate + H+ | cytosol | 2.7.1.147 | ADPGK | -
MAR08360 | ethanol + H2O2 → acetaldehyde + 2 H2O | peroxisome | 1.11.1.6 | CAT | -
MAR08757 | ethanol + H+ + NADPH + O2 → acetaldehyde + 2 H2O + NADP+ | cytosol | - | CYP2E1 | - Closed in the default model.
Glycerol-3-Phosphate Dehydrogenase (FAD), Mitochondrial | FAD [mitochondria] + sn-glycerol-3-phosphate [cytosol] → DHAP [cytosol] + FADH2 [mitochondria] | several | 1.1.99.5 | GPD2 | 11385633, 8549872
MAR04355 | DHAP + erythrose-4-phosphate → sedoheptulose-1,7-bisphosphate | cytosol | 4.1.2.13 | ALDOC or ALDOB or ALDOA or LOC112694756 | 10214945, 2198022, 4052378, 4084320, 6952783 Closed in the default model.